Reactions with no subsystem in Helicobacter pylori BM012S
Subsystem of 1407463.3 (emmamglass/PATHGENN), a genome-scale metabolic model of Helicobacter pylori BM012S. It holds 74 reactions and 58 genes.
Identifiers like spdr:G6053_08990 are KEGG genes, often of other species, which seem to stand in for this genome's matching genes.

reaction | equation | compartment | EC | gene rule | PMID
rxn26310_c: Pled | 2 GTP ⇌ cdiGMP + 2 PPi + 2 H+ | cytosol | 2.7.7.65 | spdr:G6053_08990 or salq:SYNTR_2283 or gao:A2G06_00385 or dti:Desti_0042 or fil:BN1229_v1_0342 or mev:Metev_1159 | -
rxn26073_c: Phosphodiesterase (Misleading) | H2O + cdiGMP ⇌ 5'-Phosphoguanylyl(3'->5')guanosine + H+ | cytosol | 3.1.4.52 | zdf:AN401_00140 or mad:HP15_p187g91 | -
rxn06522_c: Monocarboxylic acid amide amidohydrolase | Monocarboxylic acid amide + H2O ⇌ Carboxylic acid + NH3 | cytosol | 3.5.1.4 | hpys:HPSA20_0327 | -
rxn11663_c: 4-(phosphonooxy)threonine:NAD oxidoreductase | NAD + 4-(Phosphonooxy)-threonine → NADH + CO2 + 3-Amino-2-oxopropyl phosphate | cytosol | 1.1.1.262 | hpy:HP1583 or rhj:HZY79_12550 | -
rxn31312_c: 2-oxoglutarate synthase | Succinyl-CoA + CO2 + H+ + Reducedferredoxin ⇌ CoA + 2-Oxoglutarate + Oxidizedferredoxin | cytosol | 1.2.7.3 | hpy:HP0590 or heb:U063_0897 or hef:HPF16_0770 or heb:U063_0895 | -
rxn43849_c | 2-Oxoglutarate + 3-Aminobutanoyl-CoA → L-Glutamate + Acetoacetyl-CoA | cytosol | 2.6.1.111 | - | -
protein_rxn: Protein biosynthesis | 0.05 L-Histidine + 0.5 L-Alanine + 0.25 L-Arginine + 0.5 L-Asparagine + 0.5 L-Aspartate + 0.05 L-Cysteine + 0.25 L-Glutamine + 0.5 L-Glutamate + 0.5 Glycine + 0.5 L-Isoleucine + 0.5 L-Leucine + 0.5 L-Lysine + 0.25 L-Methionine + 0.5 L-Phenylalanine + 0.25 L-Proline + 0.5 L-Serine + 0.5 L-Threonine + 0.05 L-Tryptophan + 0.25 L-Tyrosine + 0.5 L-Valine + H2O + 20 ATP → Protein biosynthesis + 20 ADP + 20 Phosphate | cytosol | - | - | -
biomass_GmNeg: Biomass Reaction | 0.4 Protein biosynthesis + 0.15 RNA transcription + 0.05 DNA replication + 0.05 Lipid + 0.2 Cofactor Pool + 20 H2O + 20 ATP → Biomass + 20 ADP + 20 Phosphate | cytosol | - | - | -
rxn35454_c: (FeFe)-hydrogenase | 2 H+ + 2 Reducedferredoxin ⇌ H2 + 2 Oxidizedferredoxin | cytosol | 1.12.7.2, 1.12.99.- | atm:ANT_22050 or vai:BU251_04515 | -
rxn14132_c: [enzyme]-S-sulfanylcysteine:tRNA-uridine sulfurtransferase(ATP-hydrolysing) | tRNA uridine + C15812 + ATP ⇌ tRNA containing s2U + C15811 + PPi + AMP | cytosol | 2.8.1.4 | heb:U063_0274 or heb:U063_0016 | -
rxn16221_c: CTP:tRNA cytidylyltransferase | tRNA with a 3' cytidine + CTP ⇌ tRNA with a 3' CC + PPi + H+ | cytosol | 2.7.7.72 | psor:RSJ16_14500 | -
rxn16223_c: ATP:tRNA adenylyltransferase | tRNA with a 3' CC + ATP ⇌ tRNA with a 3' CCA end + PPi + H+ | cytosol | 2.7.7.72 | psor:RSJ16_14500 | -
rxn31397_c: Methanol Hydrogen Peroxide Oxidoreductase | H2O2 + Methanol → Formaldehyde + 2 H2O | cytosol | 1.11.1.21, 1.11.1.6, 1.11.1.7 | heb:U063_1188 or hpl:HPB8_1087 | -
rxn33884_c: Cytochrome C Oxidase | 4 Cytochrome c2+ + O2 + 4 H+ ⇌ 4 Cytochrome c3+ + 2 H2O | cytosol | 1.7.2.1, 1.9.3.1 | gim:F1728_07330 or rbar:AWN76_001580 or gst:HW35_16095 or hhy:Halhy_4875 | -
rxn06485_c: tRNA-guanine:queuine tRNA-ribosyltransferase | Base Q + tRNA guanine ⇌ tRNA queuine + Guanine | cytosol | 2.4.2.29 | heb:U063_0621 or psf:PSE_3210 | -
rxn31437_c: Nicotinate Nucleotide Pyrophosphate Phosphoribosyltransferase Carboxylating | 3 Quinolinate + H+ + 5 PRPP → 13 CO + 6 PPi + 3 Nicotinate ribonucleotide | cytosol | - | heb:U063_0063 | -
rxn01684_c: Purine-Nucleoside:Phosphate Ribosyltransferase | Purine + Ribose 1-phosphate → Nebularine + Phosphate | cytosol | 2.4.2.1 | heb:U063_0174 | -
rxn03272_c: 4-Carboxy-4-hydroxy-2-oxoadipate hydro-lyase | 4-Carboxy-4-hydroxy-2-oxoadipate ⇌ 4-Carboxy-2-oxo-3-hexenedioate + H2O | cytosol | 4.2.1.80 | ebw:BWG_0239 | -
rxn03372_c: ATP:adenylylsulfate 3'-phosphotransferase | ATP + Adenylylselenate ⇌ 3'-Phosphoadenylylselenate + ADP + H+ | cytosol | 2.7.1.25 | aol:S58_11700 or bra:BRADO1063 or pmob:HG718_01310 or ahu:A6A40_03165 | -
rxn03264_c: Atp:L-Selenomethione S-Adenosyltransferase | Selenomethionine + H2O + ATP ⇌ Se-Adenosylselenomethionine + Phosphate + PPi + H+ | cytosol | 2.5.1.6 | heb:U063_0537 | -
rxn37889_c: 1.3.1.10-RXN | Acyl-[acyl-carrier protein] + NADP ⇌ trans-2,3-Dehydroacyl-[acyl-carrier protein] + NADPH + H+ | cytosol | 1.3.1.10, 1.3.1.104, 1.3.1.39 | heb:U063_0535 | -
rxn30541_c: 3-Methyl-2-Oxobutanoate:Lipoamide Oxidoreductase(Decarboxylating And Acceptor-2-Methylpropanoylating) | Lipoamide + H+ + 3-Methyl-2-oxobutanoate → S-(2-Methylpropionyl)-dihydrolipoamide + CO2 | cytosol | 1.2.4.4 | vbs:EGM51_15505 | -
rxn31250_c: 2-oxoisovalerate dehydrogenase, putative / 3-methyl-2-oxobutanoate dehydrogenase, putative / branched-chain alpha-keto acid dehydrogenase E1 alpha subunit, putative | 2-Oxo-3-methylvalerate + H+ + Lipoamide ⇌ S-(2-Methylbutanoyl)-dihydrolipoamide + CO2 | cytosol | 1.2.4.4 | vbs:EGM51_15505 | -
rxn12059_c: Plastoquinol:oxidized-plastocyanin oxidoreductase | Plastoquinol-9 + 2 Oxidized plastocyanin ⇌ Plastoquinone A + 2 Reduced plastocyanin + 2 H+ | cytosol | 1.10.9.1 | gbm:Gbem_1088 | -
rxn11995_c: Plastoquinol:oxidized-plastocyanin oxidoreductase | Plastoquinol-1 + 2 Oxidized plastocyanin ⇌ Plastoquinone-1 + 2 H+ + 2 Reduced plastocyanin | cytosol | 1.10.9.1 | gbm:Gbem_1088 | -
rxn20161_c: Malate Oxidase | O2 + L-Malate → H2O2 + Oxaloacetate | cytosol | 1.1.3.3 | heb:U063_0429 | -
rxn32810_c: 3'(2'),5'-BISPHOSPHATE-NUCLEOTIDASE-RXN | H2O + Adenosine 3-5-bisphosphate → Phosphate + AMP | cytosol | 3.1.3.7 | capn:CBG49_08815 or dal:Dalk_2742 or kst:KSMBR1_2007 | -
rxn06429_c: NADH:(quinone-acceptor) oxidoreductase | Vitamin K + NADH + H+ ⇌ Reduced Vitamin K + NAD | cytosol | 1.6.5.2 | nfl:COO91_09406 | -
rxn06817_c: (5-L-Glutamyl)-Peptide:Se-Methylselenocysteine 5-Glutamyltransferase | Se-Methylselenocysteine + (5-L-Glutamyl)-peptide ⇌ 5-L-Glutamyl-Se-methylselenocysteine + Peptide | cytosol | 2.3.2.2 | heb:U063_1434 | -
rxn31675_c: gamma-glutamyltranspeptidase family protein | Leukotriene C4 + H2O ⇌ LTD4 + 2-Aminoglutaric acid | cytosol | 2.3.2.2 | heb:U063_1434 | -
rxn31443_c: Gamma Glutamyl Beta Aminopropiononitrile Amidohydrolase | 2-Aminoglutaric acid + H+ + L-3-Cyanoalanine → gamma-Glutamyl-3-aminopropiononitrile + H2O + CO2 | cytosol | - | heb:U063_1434 | -
rxn02875_c: N-Acetylmuramoyl-Ala amidohydrolase | N-Acetylmuramoyl-Ala + H2O ⇌ N-Acetyl-D-muramoate + L-Alanine | cytosol | 3.5.1.28 | bmyc:DJ92_3771 or kzo:NCTC404_02052 or heb:U063_1077 | -
rxn35355_c: Glucose 6-Phosphate Dehydrogenase (G6P-A) | NADP + 6-O-phosphonato-alpha-D-glucopyranose ⇌ NADPH + H+ + 6-phospho-D-glucono-1-5-lactone | cytosol | 1.1.1.49 | heb:U063_1417 | -
rxn32605_c: dTDPglucose 4-epimerase | dTDPglucose ⇌ dTDP-galactose | cytosol | 5.1.3.2 | heb:U063_1409 | -
rxn15882_c: ATP:N-acetyl-D-glucosamine 1-phosphotransferase | ATP + N-Acetyl-beta-D-glucosamine ⇌ 2-acetamido-2-deoxy-1-O-phosphonato-alpha-D-glucopyranose + ADP + H+ | cytosol | 2.7.1.162 | rva:Rvan_3095 | -
rxn04051_c: precorrin-6Y C5,15-methyltransferase (decarboxylating) | Cobalt-precorrin 6B + 2 S-Adenosyl-L-methionine ⇌ Cobalt-precorrin 8 + CO2 + 2 S-Adenosyl-homocysteine + H+ | cytosol | 2.1.1.132 | pbq:C3V37_02295 | -
rxn35518_c: Aconitate Hydratase, Glyoxysome | Citrate ⇌ Isocitrate | cytosol | 4.2.1.3 | heb:U063_1084 | -
rxn34191_c: Acylphosphatase | H2O + 1,3-Bisphospho-D-glycerate → Phosphate + H+ + 3-Phosphoglycerate | cytosol | 3.6.1.7 | jpo:G7058_10880 | -
rxn33241_c: O3-Acetyl-L-serine acetate-lyase (adding hydrogen sulfide) | H2S2O3 + O-Acetyl-L-serine + trdrd ⇌ Sulfite + Acetate + H+ + L-Cysteine + trdox | cytosol | 2.5.1.47, 2.5.1.49 | heb:U063_0450 | -
rxn09310_c: thiazole phosphate synthesis | ATP + L-Tyrosine + L-Cysteine + 1-deoxy-D-xylulose5-phosphate → 4-Hydroxy-benzylalcohol + H2O + CO2 + PPi + AMP + L-Alanine + 2 H+ + 4-Methyl-5--2-phosphoethyl-thiazole | cytosol | - | - | -
rxn12239_c: 4-hydroxy-benzyl-alcohol dehydrogenase | 4-Hydroxy-benzylalcohol + NAD → NADH + H+ + p-Hydroxybenzaldehyde | cytosol | - | - | -
rxn10202_c: Glycerol-3-Phosphate: Acyl-Coa Acyltransferase (16:0) | H+ + Glycerol-3-phosphate + Palmitoyl-CoA → 1-hexadecanoyl-sn-glycerol 3-phosphate + CoA | cytosol | 2.3.1.15 | - | -
rxn10211_c: palmitoyl-1-acylglycerol-3-phosphate O-acyltransferase | Palmitoyl-CoA + 1-hexadecanoyl-sn-glycerol 3-phosphate → CoA + 1,2-dihexadecanoyl-sn-glycerol 3-phosphate | cytosol | 2.3.1.51 | - | -
rxn09065_c: Phosphatidate phosphatase (n-C16:0) | 1,2-dihexadecanoyl-sn-glycerol 3-phosphate + H2O → 1,2-Diacyl-sn-glycerol dihexadecanoyl + Phosphate + H+ | cytosol | 3.1.3.4 | - | -
rxn10280_c: palmitoyl-UDP-glucosyltransferase (monoglucosyl) | UDP-glucose + 1,2-Diacyl-sn-glycerol dihexadecanoyl → UDP + Monoglucosyl-1,2 dipalmitoylglycerol | cytosol | - | - | -
rxn10271_c: palmitoyl-UDP-glucosyltransferase (diglucosyl) | Monoglucosyl-1,2 dipalmitoylglycerol + UDP-glucose → Diglucosyl-1,2 dipalmitoylglycerol + UDP | cytosol | - | - | -
lipid_rxn: Lipid composition | 0.005 Phosphatidylglycerophosphate ditetradecanoyl + 0.005 Phosphatidylglycerophosphate dihexadecanoyl + 0.005 Phosphatidylglycerol dioctadecanoyl + 0.005 Diglucosyl-1,2 dipalmitoylglycerol + 0.005 Diglucosyl-1,2 dimyristoylglycerol + 0.005 Monoglucosyl-1,2 dipalmitoylglycerol + 0.005 Monoglucosyl-1,2 dimyristoylglycerol → Lipid | cytosol | - | - | -
rxn08309_c: CDP-diacylglycerol synthetase (n-C16:0) | CTP + 1,2-dihexadecanoyl-sn-glycerol 3-phosphate → CDP-1,2-dihexadecanoylglycerol + PPi + H+ | cytosol | 2.7.7.41 | - | -
rxn09111_c: Phosphatidylglycerol synthase (n-C16:0) | Glycerol-3-phosphate + CDP-1,2-dihexadecanoylglycerol → CMP + Phosphatidylglycerophosphate dihexadecanoyl | cytosol | 2.7.8.5 | - | -
rxn00339_c: L-Aspartate:ammonia ligase (ADP-forming) | ATP + NH3 + L-Aspartate → L-Asparagine + ADP + Phosphate + H+ | cytosol | 6.3.1.4 | - | -
rxn10095_c: 4-amino-2-methyl-5-phosphomethylpyrimidine synthetase | H2O + AIR → 2 Formate + 4 H+ + 4-Amino-5-phosphomethyl-2-methylpyrimidine | cytosol | - | - | -
rxn33444_c: Succinate dehydrogenase (ubiquinone) | Succinate → 2 H+ + Fumarate | cytosol | 1.3.5.1 | - | -
dna_rxn: DNA replication | dATP + 0.5 dCTP + TTP + 0.5 dGTP + 4 ATP + H2O → DNA replication + 4 ADP + 4 Phosphate + PPi | cytosol | - | - | -
rxn10954_c: Fatty Acid Biosynthesis (N-C18:0) | 16 NADPH + 15 H+ + Acetoacetyl-ACP + 7 Malonyl-acyl-carrierprotein- → 8 H2O + 16 NADP + 7 CO2 + 7 ACP + Octadecanoyl-ACP | cytosol | - | - | -
rxn08088_c: 1-octadecanoyl-sn-glycerol 3-phosphate O-acyltransferase (n-C18:0) | 1-octadecanoyl-sn-glycerol 3-phosphate + Octadecanoyl-ACP + 2 H+ → 1,2-dioctadecanoyl-sn-glycerol 3-phosphate + ACP | cytosol | 2.3.1.51 | - | -
rxn08311_c: CDP-diacylglycerol synthetase (n-C18:0) | CTP + 1,2-dioctadecanoyl-sn-glycerol 3-phosphate → PPi + H+ + CDP-1,2-dioctadecanoylglycerol | cytosol | 2.7.7.41 | - | -
rxn09113_c: Phosphatidylglycerol synthase (n-C18:0) | CDP-1,2-dioctadecanoylglycerol + Glycerol-3-phosphate → Phosphatidylglycerophosphate dioctadecanoyl + CMP | cytosol | 2.7.8.5 | - | -
rxn09106_c: phosphatidylglycerol phosphate phosphatase (n-C18:0) | H2O + Phosphatidylglycerophosphate dioctadecanoyl → Phosphate + H+ + Phosphatidylglycerol dioctadecanoyl | cytosol | 3.1.3.27 | - | -
rxn08551_c: glycerol-3-phosphate acyltransferase (C18:0) | H+ + Glycerol-3-phosphate + Octadecanoyl-ACP → ACP + 1-octadecanoyl-sn-glycerol 3-phosphate | cytosol | 2.3.1.15 | - | -
rxn31408_c: Hydrogen Sulfide Nadp Oxidoreductase | 3 H2O + NADP + H2S → NADPH + 5 H+ + Sulfite | cytosol | - | - | -
rna_rxn: RNA transcription | 0.5 CTP + 0.5 UTP + 2 ATP + 0.5 GTP + H2O → RNA transcription + 2 ADP + 2 Phosphate + PPi | cytosol | - | - | -
cofactor_rxn: Cofactor Pool | 0.005 BIOT + 0.005 PAN + 0.005 Pyridoxol + 0.005 Folate + 0.005 Nicotinamide + 0.005 ABEE + 0.005 Riboflavin + 0.005 Thiamin + 0.005 Co2+ + 0.005 Mn2+ + 0.005 Mg + 0.005 Na+ + 0.005 Ca2+ + 0.005 Fe2+ + 0.005 K+ + 0.005 Cl- + 0.005 Acetyl-CoA + 0.0005 CoA + 0.0005 FAD + 0.005 NAD + 0.005 NADH + 0.005 NADP + 0.005 NADPH + 0.005 ATP + 0.005 ADP + 0.5 Phosphate + 0.005 PPi + 0.005 GTP + 0.005 GDP → Cofactor Pool | cytosol | - | - | -
rxn08547_c: glycerol-3-phosphate acyltransferase (C14:0) | Glycerol-3-phosphate + Myristoyl-ACP → ACP + 1-tetradecanoyl-sn-glycerol 3-phosphate | cytosol | 2.3.1.15 | - | -
rxn08084_c: 1-tetradecanoyl-sn-glycerol 3-phosphate O-acyltransferase (n-C14:0) | 1-tetradecanoyl-sn-glycerol 3-phosphate + H+ + Myristoyl-ACP → 1,2-ditetradecanoyl-sn-glycerol 3-phosphate + ACP | cytosol | 2.3.1.51 | - | -
rxn08307_c: CDP-diacylglycerol synthetase (n-C14:0) | 1,2-ditetradecanoyl-sn-glycerol 3-phosphate + CTP → CDP-1,2-ditetradecanoylglycerol + PPi + H+ | cytosol | 2.7.7.41 | - | -
rxn09109_c: Phosphatidylglycerol synthase (n-C14:0) | Glycerol-3-phosphate + CDP-1,2-ditetradecanoylglycerol → CMP + Phosphatidylglycerophosphate ditetradecanoyl | cytosol | 2.7.8.5 | - | -
rxn09063_c: Phosphatidate phosphatase (n-C14:0) | H2O + 1,2-ditetradecanoyl-sn-glycerol 3-phosphate → Phosphate + H+ + 1,2-Diacyl-sn-glycerol ditetradecanoyl | cytosol | 3.1.3.4 | - | -
rxn10281_c: myristoyl-UDP-glucosyltransferase (monoglucosyl) | 1,2-Diacyl-sn-glycerol ditetradecanoyl + UDP-glucose → Monoglucosyl-1,2 dimyristoylglycerol + UDP | cytosol | - | - | -
rxn10272_c: myristoyl-UDP-glucosyltransferase (diglucosyl) | UDP-glucose + Monoglucosyl-1,2 dimyristoylglycerol → Diglucosyl-1,2 dimyristoylglycerol + UDP | cytosol | - | - | -
rxn34708_c: biotin carboxylase | H2CO3 + Holo-[carboxylase] + ATP ⇌ Carboxybiotin-carboxyl-carrier protein + ADP + Phosphate + H+ | cytosol | 6.3.4.14 | heb:U063_1396 | -
rxn34705_c: Acetyl-Coa Carboxylase (Biotin-Dependent) | Acetyl-CoA + Carboxybiotin-carboxyl-carrier protein ⇌ Malonyl-CoA + Holo-[carboxylase] | cytosol | 6.4.1.2 | hpg:HPG27_898 or hps:HPSH_04090 | -
rxn05291_c: B-Ketoacyl Synthetase (Palmitate, N-C16:0) | 14 NADPH + Acetyl-CoA + 20 H+ + 7 Malonyl-CoA → 6 H2O + 14 NADP + 8 CoA + 7 CO2 + Palmitate | cytosol | - | - | -
rxn06418_c: Hydrogen selenide:NADP+ oxidoreductase | 3 H2O + 3 NADPH + Selenide → 3 NADP + 10 H+ + Selenite | cytosol | 1.8.1.2 | - | -
rxn32294_c: Hydrogen-sulfide:ferredoxin oxidoreductase | 7 H+ + Selenite + 6 Reducedferredoxin → 3 H2O + Selenide + 6 Oxidizedferredoxin | cytosol | 1.8.7.1 | - | -

Genes: spdr:G6053_08990, salq:SYNTR_2283, gao:A2G06_00385, dti:Desti_0042, fil:BN1229_v1_0342, mev:Metev_1159, hpys:HPSA20_0327, heb:U063_1396, hpy:HP1583, rhj:HZY79_12550, hpy:HP0590, heb:U063_0897, hef:HPF16_0770, heb:U063_0895, heb:U063_0274, heb:U063_0016, psor:RSJ16_14500, atm:ANT_22050, vai:BU251_04515, heb:U063_1188, hpl:HPB8_1087, gim:F1728_07330, rbar:AWN76_001580, gst:HW35_16095, hhy:Halhy_4875, heb:U063_0621, psf:PSE_3210, heb:U063_0063, heb:U063_0174, ebw:BWG_0239, aol:S58_11700, bra:BRADO1063, pmob:HG718_01310, ahu:A6A40_03165, zdf:AN401_00140, mad:HP15_p187g91, heb:U063_0537, heb:U063_0535, hpg:HPG27_898, hps:HPSH_04090, vbs:EGM51_15505, gbm:Gbem_1088, heb:U063_0429, capn:CBG49_08815, dal:Dalk_2742, kst:KSMBR1_2007, nfl:COO91_09406, heb:U063_1434, bmyc:DJ92_3771, kzo:NCTC404_02052, heb:U063_1077, heb:U063_1417, heb:U063_1409, rva:Rvan_3095, pbq:C3V37_02295, heb:U063_1084, jpo:G7058_10880, heb:U063_0450